Path2Models BMID000000140923: Puromycin biosynthesis
Organism: Mycobacterium tuberculosis (strain ATCC 25177 / H37Ra)
3 reactions.
The model assigns no subsystems; reactions are grouped by the KEGG pathway of their KEGG reaction, so a group may be only a fragment of its pathway. Arrows are two-way because the pipeline did not curate directions.

reaction | equation | compartment | EC | gene rule | PMID
R05677 | H2O + N-acetylpuromycin ⇌ acetate + puromycin | intracellular | - | - | -
R05676 | H(+) + S-adenosyl-L-homocysteine + N-acetylpuromycin ⇌ S-adenosyl-L-methionine + N-acetyl-O-demethylpuromycin | intracellular | 2.1.1.38 | - | -
R05668 | H(+) + NADH(2-) + 3'-keto-3'-dehydroATP ⇌ ATP + NAD(+) | intracellular | 1.-.-.- | - | -